lane122s000604_bin.1.o (franciscozorrilla/soil_auxo): ATP-driven transport
Organism: an organism or community that the file does not name
3 reactions and 5 genes.
The model file names no subsystems; reactions are grouped by the subsystem or pathway that their identifiers have in BiGG, VMH, KEGG or MetaCyc, so a group may be only a fragment of its pathway.

reaction | equation | compartment | EC | gene rule | PMID
ARGabc: L-arginine transport via ABC system | L-Arginine [extracellular space] + ATP [cytosol] + H2O [cytosol] -> ADP [cytosol] + L-Arginine [cytosol] + H+ [cytosol] + Phosphate [cytosol] | several | 3.6.3.21 | k141_384684_flag_1_multi_1_0000_len_1720_2 | -
THRabc: L-threonine transport via ABC system | ATP [cytosol] + H2O [cytosol] + L-Threonine [extracellular space] -> ADP [cytosol] + H+ [cytosol] + Phosphate [cytosol] + L-Threonine [cytosol] | several | - | k141_16357_flag_1_multi_2_0000_len_1874_2 and k141_235261_flag_1_multi_3_0000_len_1725_2 and k141_484233_flag_1_multi_2_0000_len_1694_2 and k141_8011_flag_1_multi_3_0000_len_1760_1 | -
TYRabc | ATP [cytosol] + H2O [cytosol] + L-Tyrosine [extracellular space] -> ADP [cytosol] + H+ [cytosol] + Phosphate [cytosol] + L-Tyrosine [cytosol] | several | - | - | -